A KEGG organism pathway
Organism: Rhodothermus marinus SG0.5JP17-172 (Prokaryotes > Bacteria > Rhodothermota > Rhodothermus)
Projected from a reference pathway through KEGG orthologs, so not all of it need apply to this organism.

Reaction sequence 1 (genes listed for only part of it):
Step 1: GTP => Formamidopyrimidine nucleoside triphosphate. GTP + H2O <=> Formamidopyrimidine nucleoside triphosphate (R00428, EC 3.5.4.16). Catalysed by GTP cyclohydrolase IA: Rhom172_0175.
Step 2: Formamidopyrimidine nucleoside triphosphate => 2,5-Diaminopyrimidine nucleoside triphosphate. Formamidopyrimidine nucleoside triphosphate + H2O <=> 2,5-Diaminopyrimidine nucleoside triphosphate + Formate (R05046, EC 3.5.4.16). Catalysed by GTP cyclohydrolase IA: Rhom172_0175.
Step 3: 2,5-Diaminopyrimidine nucleoside triphosphate <=> 2,5-Diamino-6-(5'-triphosphoryl-3',4'-trihydroxy-2'-oxopentyl)-amino-4-oxopyrimidine (R05048, EC 3.5.4.16). Catalysed by GTP cyclohydrolase IA: Rhom172_0175.
Step 4: 2,5-Diamino-6-(5'-triphosphoryl-3',4'-trihydroxy-2'-oxopentyl)-amino-4-oxopyrimidine => 7,8-Dihydroneopterin 3'-triphosphate. 7,8-Dihydroneopterin 3'-triphosphate + H2O <=> 2,5-Diamino-6-(5'-triphosphoryl-3',4'-trihydroxy-2'-oxopentyl)-amino-4-oxopyrimidine (R04639, EC 3.5.4.16). Catalysed by GTP cyclohydrolase IA: Rhom172_0175.
Step 5: 7,8-Dihydroneopterin 3'-triphosphate => Dihydroneopterin phosphate. 7,8-Dihydroneopterin 3'-triphosphate + H2O <=> Dihydroneopterin phosphate + Diphosphate (R04638, EC 3.6.1.67). Catalysed by dihydroneopterin triphosphate diphosphatase: Rhom172_0411.
Step 6: Dihydroneopterin phosphate => 7,8-Dihydroneopterin. Reaction R04621. No gene is listed for this step.
- Alternative to steps 5-6: 7,8-Dihydroneopterin 3'-triphosphate => 7,8-Dihydroneopterin. 7,8-Dihydroneopterin 3'-triphosphate + 3 H2O <=> 7,8-Dihydroneopterin + 3 Orthophosphate (R04620, EC 3.1.3.1). Catalysed by alkaline phosphatase: Rhom172_0522, Rhom172_1284; alkaline phosphatase D: Rhom172_1455.
Step 7: 7,8-Dihydroneopterin => 6-(Hydroxymethyl)-7,8-dihydropterin. 7,8-Dihydroneopterin <=> Glycolaldehyde + 6-(Hydroxymethyl)-7,8-dihydropterin (R03504, EC 4.1.2.25). Catalysed by 7,8-dihydroneopterin aldolase/epimerase/oxygenase: Rhom172_1571.
Step 8: 6-(Hydroxymethyl)-7,8-dihydropterin => 6-Hydroxymethyl-7,8-dihydropterin diphosphate. ATP + 6-(Hydroxymethyl)-7,8-dihydropterin <=> AMP + 6-Hydroxymethyl-7,8-dihydropterin diphosphate (R03503, EC 2.7.6.3). Catalysed by 2-amino-4-hydroxy-6-hydroxymethyldihydropteridine diphosphokinase: Rhom172_0858.
Step 9: From the product of step 7: 6-(Hydroxymethyl)-7,8-dihydropterin => Dihydropteroate. 6-(Hydroxymethyl)-7,8-dihydropterin + 4-Aminobenzoate <=> Dihydropteroate + H2O (R03066, EC 2.5.1.15). Catalysed by dihydropteroate synthase: Rhom172_0141.
Step 10: From the product of step 8: 6-Hydroxymethyl-7,8-dihydropterin diphosphate => Dihydropteroate. 6-Hydroxymethyl-7,8-dihydropterin diphosphate + 4-Aminobenzoate <=> Diphosphate + Dihydropteroate (R03067, EC 2.5.1.15). Catalysed by dihydropteroate synthase: Rhom172_0141.
Step 11: Dihydropteroate => Dihydrofolate. ATP + Dihydropteroate + L-Glutamate <=> ADP + Orthophosphate + Dihydrofolate (R02237, EC 6.3.2.12, 6.3.2.17). Catalysed by dihydrofolate synthase / folylpolyglutamate synthase: Rhom172_2308.
Step 12: Dihydrofolate <=> Tetrahydrofolate. Tetrahydrofolate + NAD+ <=> Dihydrofolate + NADH + H+ (R00936, EC 1.5.1.3). Catalysed by dihydrofolate reductase: Rhom172_0333. Alternatively: Tetrahydrofolate + NADP+ <=> Dihydrofolate + NADPH + H+ (R00939, EC 1.5.1.3). Catalysed by dihydrofolate reductase: Rhom172_0333.

Reaction sequence 2:
Step 1: GTP => Formamidopyrimidine nucleoside triphosphate. Reaction R00428 (Rhom172_0175), as in step 1 of reaction sequence 1.
Step 2: Formamidopyrimidine nucleoside triphosphate => 2,5-Diaminopyrimidine nucleoside triphosphate. Reaction R05046 (Rhom172_0175), as in step 2 of reaction sequence 1.
Step 3: 2,5-Diaminopyrimidine nucleoside triphosphate => 2,5-Diamino-6-(5'-triphosphoryl-3',4'-trihydroxy-2'-oxopentyl)-amino-4-oxopyrimidine. Reaction R05048 (Rhom172_0175), as in step 3 of reaction sequence 1.
Step 4: 2,5-Diamino-6-(5'-triphosphoryl-3',4'-trihydroxy-2'-oxopentyl)-amino-4-oxopyrimidine => 7,8-Dihydroneopterin 3'-triphosphate. Reaction R04639 (Rhom172_0175), as in step 4 of reaction sequence 1.
Step 5: 7,8-Dihydroneopterin 3'-triphosphate => 6-Carboxy-5,6,7,8-tetrahydropterin. 7,8-Dihydroneopterin 3'-triphosphate + H2O <=> 6-Carboxy-5,6,7,8-tetrahydropterin + Acetaldehyde + Triphosphate (R09959, EC 4.1.2.50). Catalysed by 6-pyruvoyltetrahydropterin/6-carboxytetrahydropterin synthase: Rhom172_0174, Rhom172_0302.
Step 6: 6-Carboxy-5,6,7,8-tetrahydropterin => 7-Carboxy-7-carbaguanine. 6-Carboxy-5,6,7,8-tetrahydropterin <=> 7-Carboxy-7-carbaguanine + Ammonia (R10002, EC 4.3.99.3). Catalysed by 7-carboxy-7-deazaguanine synthase: Rhom172_0300.
Step 7: 7-Carboxy-7-carbaguanine => 7-Cyano-7-carbaguanine. 2 ATP + Ammonia + 7-Carboxy-7-carbaguanine <=> 2 AMP + 2 Diphosphate + 7-Cyano-7-carbaguanine (R09978, EC 6.3.4.20). Catalysed by 7-cyano-7-deazaguanine synthase: Rhom172_0301.
Step 8: 7-Cyano-7-carbaguanine => 7-Aminomethyl-7-carbaguanine. 7-Aminomethyl-7-carbaguanine + 2 NADP+ <=> 7-Cyano-7-carbaguanine + 2 NADPH + 2 H+ (R07605, EC 1.7.1.13). Catalysed by 7-cyano-7-deazaguanine reductase: Rhom172_0303.

Reaction sequence 3:
Step 1: GTP => (8S)-3',8-Cyclo-7,8-dihydroguanosine 5'-triphosphate. GTP + S-Adenosyl-L-methionine + Reduced acceptor <=> (8S)-3',8-Cyclo-7,8-dihydroguanosine 5'-triphosphate + 5'-Deoxyadenosine + L-Methionine + Acceptor (R09394, EC 4.1.99.22). Catalysed by GTP 3',8-cyclase: Rhom172_0661.
Step 2: (8S)-3',8-Cyclo-7,8-dihydroguanosine 5'-triphosphate => Precursor Z. (8S)-3',8-Cyclo-7,8-dihydroguanosine 5'-triphosphate + H2O <=> Precursor Z + Diphosphate (R11372, EC 4.6.1.17). Catalysed by cyclic pyranopterin monophosphate synthase: Rhom172_2364.
Step 3: Precursor Z => Molybdopterin. Precursor Z + 2 Thiocarboxy-[sulfur-carrier protein] <=> Molybdopterin + 2 Sulfur-carrier protein (R09395, EC 2.8.1.12). Catalysed by molybdopterin synthase catalytic subunit: Rhom172_1391.
Step 4: Molybdopterin => Adenylated molybdopterin. ATP + Molybdopterin <=> Diphosphate + Adenylated molybdopterin (R09726, EC 2.7.7.75). Catalysed by molybdopterin adenylyltransferase: Rhom172_2074.
Step 5: Adenylated molybdopterin => Molybdoenzyme molybdenum cofactor. Adenylated molybdopterin + Molybdate <=> Molybdoenzyme molybdenum cofactor + AMP + H2O (R09735, EC 2.10.1.1). Catalysed by molybdopterin molybdotransferase: Rhom172_0034.

Further reactions:
- GTP => 2,5-Diamino-6-(5-phospho-D-ribosylamino)pyrimidin-4(3H)-one. GTP + 4 H2O <=> Formate + 2,5-Diamino-6-(5-phospho-D-ribosylamino)pyrimidin-4(3H)-one + 2 Orthophosphate (R00425, EC 3.5.4.25). Catalysed by 3,4-dihydroxy 2-butanone 4-phosphate synthase / GTP cyclohydrolase II: Rhom172_0812.
- 7,8-Dihydroneopterin 3'-triphosphate => 6-Pyruvoyltetrahydropterin. 7,8-Dihydroneopterin 3'-triphosphate <=> 6-Pyruvoyltetrahydropterin + Triphosphate (R04286, EC 4.2.3.12). Catalysed by 6-pyruvoyltetrahydropterin/6-carboxytetrahydropterin synthase: Rhom172_0174, Rhom172_0302.
- 7,8-Dihydroneopterin => 7,8-Dihydroxanthopterin. 7,8-Dihydroneopterin + Oxygen <=> 7,8-Dihydroxanthopterin + Formate + Glycolaldehyde (R11037, EC 1.13.11.81). Catalysed by 7,8-dihydroneopterin aldolase/epimerase/oxygenase: Rhom172_1571.
- 7,8-Dihydroneopterin <=> 7,8-Dihydromonapterin (R11073, EC 5.1.99.8). Catalysed by 7,8-dihydroneopterin aldolase/epimerase/oxygenase: Rhom172_1571.
- Dihydrofolate <=> Folate. Dihydrofolate + NAD+ <=> Folate + NADH + H+ (R02235, EC 1.5.1.3). Catalysed by dihydrofolate reductase: Rhom172_0333.
- Folate => Tetrahydrofolate. Tetrahydrofolate + 2 NAD+ <=> Folate + 2 NADH + 2 H+ (R00937, EC 1.5.1.3). Catalysed by dihydrofolate reductase: Rhom172_0333.
- Tetrahydrofolate <=> THF-L-glutamate. ATP + Tetrahydrofolate + L-Glutamate <=> ADP + Orthophosphate + THF-L-glutamate (R00942, EC 6.3.2.17). Catalysed by dihydrofolate synthase / folylpolyglutamate synthase: Rhom172_2308.
- Folate => Tetrahydrofolate. Tetrahydrofolate + 2 NADP+ <=> Folate + 2 NADPH + 2 H+ (R00940, EC 1.5.1.3). Catalysed by dihydrofolate reductase: Rhom172_0333.
- Dihydrofolate <=> Folate. Dihydrofolate + NADP+ <=> Folate + NADPH + H+ (R02236, EC 1.5.1.3). Catalysed by dihydrofolate reductase: Rhom172_0333.
- 4a-Hydroxytetrahydrobiopterin => Dihydrobiopterin. 4a-Hydroxytetrahydrobiopterin <=> Dihydrobiopterin + H2O (R04734, EC 4.2.1.96). Catalysed by 4a-hydroxytetrahydrobiopterin dehydratase: Rhom172_1294.
- 7,8-Dihydrobiopterin => Tetrahydrobiopterin. Tetrahydrobiopterin + NADP+ <=> 7,8-Dihydrobiopterin + NADPH + H+ (R11765, EC 1.5.1.3). Catalysed by dihydrofolate reductase: Rhom172_0333.
- Molybdoenzyme molybdenum cofactor => Guanylyl molybdenum cofactor. Molybdoenzyme molybdenum cofactor + GTP <=> Guanylyl molybdenum cofactor + Diphosphate (R11581, EC 2.7.7.77). Catalysed by molybdenum cofactor guanylyltransferase: Rhom172_2477.
- Chorismate => 4-Amino-4-deoxychorismate. Chorismate + L-Glutamine <=> 4-Amino-4-deoxychorismate + L-Glutamate (R01716, EC 2.6.1.85). Catalysed by para-aminobenzoate synthetase / 4-amino-4-deoxychorismate lyase: Rhom172_0758.
- 4-Amino-4-deoxychorismate => 4-Aminobenzoate. 4-Amino-4-deoxychorismate <=> 4-Aminobenzoate + Pyruvate (R05553, EC 4.1.3.38). Catalysed by para-aminobenzoate synthetase / 4-amino-4-deoxychorismate lyase: Rhom172_0758.
- THF-polyglutamate <=> THF-polyglutamate. ATP + THF-polyglutamate(n) + L-Glutamate <=> ADP + Orthophosphate + THF-polyglutamate(n+1) (R04241, EC 6.3.2.17). Catalysed by dihydrofolate synthase / folylpolyglutamate synthase: Rhom172_2308.

Compounds on the reference map, across all species:
GTP; Tetrahydrofolate; 5-Phospho-alpha-D-ribose 1-diphosphate; 4-Hydroxybenzoate; Chorismate; Glycolaldehyde; Dihydrobiopterin; Tetrahydrobiopterin; Dihydrofolate; Folate; 4-Aminobenzoate; Sepiapterin; Dihydropteroate; 5,6,7,8-Tetrahydromethanopterin; 6-(Hydroxymethyl)-7,8-dihydropterin; 2,5-Diamino-6-(5-phospho-D-ribosylamino)pyrimidin-4(3H)-one; Pyrimidodiazepine; 7,8-Dihydrobiopterin; THF-polyglutamate; 6-Pyruvoyltetrahydropterin; 6-Lactoyl-5,6,7,8-tetrahydropterin; 6-Hydroxymethyl-7,8-dihydropterin diphosphate; 7,8-Dihydroneopterin; 7,8-Dihydroneopterin 3'-triphosphate; Formamidopyrimidine nucleoside triphosphate; 2,5-Diaminopyrimidine nucleoside triphosphate; Molybdopterin; Dihydroneopterin phosphate; Neopterin; 7,8-Dihydromethanopterin; 2,5-Diamino-6-(5'-triphosphoryl-3',4'-trihydroxy-2'-oxopentyl)-amino-4-oxopyrimidine; Biopterin; THF-L-glutamate; 4-Amino-4-deoxychorismate; 4a-Hydroxytetrahydrobiopterin; 7-Cyano-7-carbaguanine; 7-Aminomethyl-7-carbaguanine; Molybdoenzyme molybdenum cofactor; Precursor Z; Tetrahydrosarcinapterin; Adenylated molybdopterin; Guanylyl molybdenum cofactor; 6-Carboxy-5,6,7,8-tetrahydropterin; 7-Carboxy-7-carbaguanine; L-threo-Tetrahydrobiopterin; 4-(beta-D-Ribofuranosyl)aniline 5'-phosphate; N-[(7,8-Dihydropterin-6-yl)methyl]-4-(beta-D-ribofuranosyl)aniline 5'-phosphate; 7,8-Dihydroneopterin 2'-phosphate; 7,8-Dihydroneopterin 2',3'-cyclic phosphate; 5,6,7,8-Tetrahydromonapterin; 7,8-Dihydromonapterin; 7,8-Dihydroxanthopterin; 7,8-Dihydromonapterin 3'-triphosphate; 4-(beta-D-Ribofuranosyl)phenol 5'-phosphate; (8S)-3',8-Cyclo-7,8-dihydroguanosine 5'-triphosphate; Cytidylyl molybdenum cofactor; Thio-molybdenum cofactor; 6-(1'-Hydroxy-2'-oxopropyl)-tetrahydropterin

This pathway is Folate biosynthesis - Rhodothermus marinus SG0.5JP17-172.
KEGG pathway rmg00790
Class: Metabolism > Metabolism of cofactors and vitamins

Modules complete in this genome:
- Tetrahydrofolate biosynthesis, GTP => THF (M00126)
- Molybdenum cofactor biosynthesis, GTP => molybdenum cofactor (M00880)
- PreQ1 biosynthesis, GTP => 7-Aminomethyl-7-deazaguanine (M00988)

Related pathways:
- Purine metabolism; Benzoate degradation; Phenylalanine, tyrosine and tryptophan biosynthesis; One carbon pool by folate; Methane metabolism
